IAI1 (AuReMe/MeneVal): L-lysine degradation X
Organism: an organism or community that the file does not name
3 reactions and 8 genes.

reaction | equation | compartment | EC | gene rule | PMID
LYSDECARBOX-RXN: lysine decarboxylase 2, constitutive | L-lysine + H+ -> cadaverine + CO2 | cytosol | - | (ECIAI1_0186) or (ECIAI1_4364) | -
RXN0-7317 | cadaverine + 2-oxoglutarate <-> 5-aminopentanal + glutamate | cytosol | - | ECIAI1_3220 | -
RXN0-7318 | 5-aminopentanal + NAD+ + H2O -> 5-aminopentanoate + NADH + 2 H+ | cytosol | - | (ECIAI1_4574 and ECIAI1_0309) or (ECIAI1_2756) or (ECIAI1_1325) or (ECIAI1_1440) | -